Miscellaneous in Salmonella enterica subsp enterica serovar Agona str 62 H 72
Subsystem of AGORA2 Salmonella enterica subsp enterica serovar Agona str 62 H 72, a genome-scale metabolic model of Salmonella enterica subsp enterica serovar Agona str 62 H 72, version 2.01. It holds 17 reactions and 28 genes.

1. ADP:alpha-D-aldose-1-phosphate adenylyltransferase (AAPAT)
   ADP + beta-L-Aldose 1-phosphate ⇌ ADP-aldose + phosphate  (cytosol)
   Genes: WP_001092269.1

2. Amide hydrolase (AMDH)
   Amide + H2O ⇌ R total + Ammonium  (cytosol)
   Genes: SA62_RS13245 or WP_000789870.1

3. cyclic 2,3-diphosphoglycerate synthase (CSDPGS)
   2,3-bisphosphonato-D-glycerate(5-) + ATP + H+ ⇌ ADP + Cyclic 2,3-bisphospho-D-glycerate + phosphate  (cytosol)
   Genes: WP_001219244.1 or SA62_RS26285

4. D-Glyceraldehyde 3-phosphate phosphatase (GLYALDPP)
   L-arginine + Glyceraldehyde 3-phosphate ⇌ H+ + L-N2-(2-Carboxyethyl)arginine + phosphate  (cytosol)
   Genes: SA62_RS11040 or WP_000357288.1

5. Carboxylic Acid Dissociation (H2CO3D), EC 4.2.1.1
   CO2 + H2O ⇌ H+ + Bicarbonate  (cytosol)
   Genes: SA62_RS23715 or WP_000651591.1

6. Peptidylproline Cis-Trans-Isomerase (HMR_9492), EC 5.2.1.8
   Peptidylproline-(Omega=0) ⇌ Peptidylproline-(Omega=180)  (cytosol)
   Genes: WP_000861341.1 or WP_000969432.1

7. Aminoacyl-tRNA Aminoacylhydrolase (HMR_9522), EC 3.1.1.29
   N-Substituted-Aminoacyl-tRNA + H2O → N-Substituted-Amino-Acid + tRNA  (cytosol)
   Genes: SA62_RS12940

8. S-Adenosyl-L-Methionine:2- (3-Carboxy-3-Aminopropyl)-L-Histidine Methyltransferase (HMR_9549), EC 2.1.1.98
   Peptide-2-[3-Carboxy-3-(Methylammonio)Propyl]-L-Histidine + S-Adenosyl-L-homocysteine + H+ ⇌ Peptide-2-(3-Carboxy-3-Aminopropyl)-L-Histidine + S-Adenosyl-L-methionine  (cytosol)
   Genes: WP_000068738.1

9. 2-Oxo-acid carboxy-lyase (OACL)
   2-Oxocarboxylate + H+ ⇌ Aldehyde + CO2  (cytosol)
   Genes: SA62_RS08155

10. primary_alcohol:NAD+ oxidoreductase (POHNADOR)
   Primary alcohol + NAD+ ⇌ Aldehyde + H+ + NADH  (cytosol)
   Genes: SA62_RS27865 or SA62_RS16500 or SA62_RS24955 or WP_000864936.1 or WP_000152567.1

11. alcohol:NAD+ oxidoreductase (OHNADOR)
   2-Hydroxymethylnaphthalene + NAD+ ⇌ 2-Naphthaldehyde + H+ + NADH  (cytosol)
   Genes: WP_000864936.1 or WP_000152567.1 or SA62_RS27865 or SA62_RS16500 or SA62_RS24955

12. alcohol:NAD+ oxidoreductase (OHOR)
   1-Hydroxymethylnaphthalene + NAD+ ⇌ 1-Naphthaldehyde + H+ + NADH  (cytosol)
   Genes: SA62_RS24955 or SA62_RS16500 or SA62_RS27865 or WP_000152567.1 or WP_000864936.1

13. Orthophosphoric-monoester phosphohydrolase (alkaline optimum) (OPMEPH)
   H2O + Phosphate monoester ⇌ H+ + alcohol + phosphate  (cytosol)
   Genes: WP_000217910.1 or WP_000985574.1

14. NAD+:peptide-diphthamide N-(ADP-D-ribosyl)transferase (PDT)
   NAD+ + Peptide diphthamide ⇌ H+ + Nicotinamide + Peptide N-(ADP-D-ribosyl)diphthamide  (cytosol)
   Genes: SA62_RS12420 or WP_000477840.1

15. [Acetyl-CoA carboxylase] phosphate phosphohydrolase (PPH)
   [Acetyl-CoA carboxylase] phosphate + H2O ⇌ [Acetyl-CoA carboxylase] + H+ + phosphate  (cytosol)
   Genes: WP_000482226.1

16. Peroxidase (Multiple Substrates) (PRDX), EC 1.11.1.21, 1.11.1.6, 1.11.1.7
   Hydrogen peroxide + methanol → formaldehyde + 2 H2O  (cytosol)
   Genes: (SA62_RS13280 or WP_000019105.1 or SA62_RS18695) or (SA62_RS13280 or WP_000244731.1)

17. Secondary_alcohol:NAD+ oxidoreductase (SOHOR)
   Secondary alcohol + NAD+ ⇌ H+ + Ketone + NADH  (cytosol)
   Genes: WP_000864936.1 or WP_000152567.1 or SA62_RS16500 or SA62_RS24955 or SA62_RS27865

Genes: WP_001092269.1, SA62_RS13245, WP_000789870.1, WP_001219244.1, SA62_RS26285, SA62_RS11040, WP_000357288.1, SA62_RS23715, WP_000651591.1, WP_000861341.1, WP_000969432.1, SA62_RS12940, WP_000068738.1, SA62_RS08155, WP_000864936.1, WP_000152567.1, SA62_RS27865, SA62_RS16500, SA62_RS24955, WP_000217910.1, WP_000985574.1, SA62_RS12420, WP_000477840.1, WP_000482226.1, SA62_RS13280, WP_000019105.1, SA62_RS18695, WP_000244731.1